AGORA2 Klebsiella pneumoniae subsp pneumoniae 1084: genome-scale metabolic model of Klebsiella pneumoniae subsp pneumoniae 1084 (version 2.01)
AGORA2 reconstructs the metabolism of human-associated microbes: drafts from KBase/ModelSEED refined with the DEMETER pipeline (Heinken et al. 2023, PMID 36658342).

The model has 2528 reactions, 2296 metabolites and 1628 genes. Metabolites by compartment: cytoplasm 1836, extracellular 230, periplasm 230.
Reactions are grouped by the subsystem they have in other AGORA2 strains.

Subsystems (reactions, genes):
- Transport, periplasmatic: 478, 0
- Exchange/demand reaction: 241, 113
- Glycerophospholipid metabolism: 209, 89
- Fatty acid synthesis: 137, 19
- Nucleotide interconversion: 75, 72
- Xenobiotics metabolism: 69, 56
- Arginine and proline metabolism: 48, 108
- Pyruvate metabolism: 39, 93
- Glycolysis/gluconeogenesis: 39, 106
- Cell wall biosynthesis: 37, 39
- Valine, leucine, and isoleucine metabolism: 36, 52
- Methionine and cysteine metabolism: 36, 52
- Vitamin B12 metabolism: 35, 25
- Pentose and glucuronate interconversions: 33, 67
- Pentose phosphate pathway: 31, 83
- Phenylalanine metabolism: 30, 53
- Fructose and mannose metabolism: 30, 67
- Lipopolysaccharide biosynthesis: 30, 30
- Glycine, serine, alanine, and threonine metabolism: 29, 67
- Respiration: 29, 21
- Folate metabolism: 27, 37
- Citric acid cycle: 25, 39
- Starch and sucrose metabolism: 25, 37
- Flavonoid, isoflavonoid, and polyphenol metabolism: 25, 27
- Pyrimidine synthesis: 23, 36
- Ubiquinone and other terpenoid-quinone biosynthesis: 22, 21
- Lysine metabolism: 22, 24
- Glyoxylate and dicarboxylate metabolism: 21, 58
- Tyrosine metabolism: 20, 50
- Fatty acid oxidation: 20, 33
- Inositol phosphate metabolism: 19, 24
- NAD metabolism: 19, 29
- Histidine metabolism: 19, 40
- Terpenoid backbone biosynthesis: 19, 19
- Benzoate degradation: 18, 27
- Pyrimidine catabolism: 18, 24
- Aminosugar metabolism: 18, 34
- Peptide metabolism: 18, 8
- Purine catabolism: 17, 26
- Miscellaneous: 17, 43
- Tryptophan metabolism: 16, 32
- Butanoate metabolism: 15, 27
- Vitamin B2 metabolism: 15, 23
- Galactose metabolism: 15, 25
- Propanoate metabolism: 14, 43
- Vitamin B6 metabolism: 14, 21
- Alanine and aspartate metabolism: 14, 28
- CoA synthesis: 13, 19
- Glutathione metabolism: 13, 28
- Purine synthesis: 13, 19
- Glutamate metabolism: 12, 19
- Drug metabolism: 12, 4
- Sulfur metabolism: 12, 26
- Plant polysaccharide degradation: 10, 9
- Sphingolipid metabolism: 10, 14
- Thiamine metabolism: 10, 18
- Ascorbate and aldarate metabolism: 9, 16
- Aminobenzoate degradation: 9, 17
- Biotin metabolism: 9, 18
- Heme synthesis: 9, 12
- Transport: 8, 0
- Beta-alanine metabolism: 8, 29
- Urea cycle: 8, 23
- N-glycan degradation: 7, 15
- Methane metabolism: 6, 10
- Steroid metabolism: 6, 11
- Nucleotide sugar metabolism: 6, 12
- Others: 6, 12
- Cholesterol metabolism: 6, 11
- Vitamin A metabolism: 6, 18
- Unassigned: 6, 16
- Fluorobenzoate degradation: 5, 3
- O-glycan degradation: 5, 9
- Nitrogen metabolism: 5, 6
- Selenoamino acid metabolism: 5, 9
- Naphthalene degradation: 5, 4
- Nucleotide salvage pathway: 4, 6
- Phenylpropanoid biosynthesis: 4, 2
- Squalene and cholesterol synthesis: 4, 8
- Tetrahydrobiopterin metabolism: 3, 5
- Bile acid metabolism: 3, 3
- Geraniol degradation: 3, 10
- Fatty acid biosynthesis: 3, 3
- Taurine and hypotaurine metabolism: 3, 9
- ROS detoxification: 3, 6
- Biosynthesis of 12-, 14- and 16-membered macrolides: 2, 1
- Polycyclic aromatic hydrocarbon degradation: 2, 2
- Toluene degradation: 2, 4
- Atrazine degradation: 2, 2
- Oxidative phosphorylation: 2, 4
- Biosynthesis of siderophore group nonribosomal peptides: 2, 5
- Nicotine degradation: 2, 2
- Exchange and demand reactions: 2, 0
- Diterpenoid biosynthesis: 2, 1
- tRNA Charging: 2, 3
- Xylene degradation: 2, 1
- Bile acid synthesis: 2, 13
- Histone phosphorylation: 2, 6
- Limonene and pinene degradation: 2, 5
- Primary amine metabolism: 2, 4
- CoA catabolism: 2, 5
- Carbon fixation pathways in prokaryotes: 1, 4
- alpha-Linolenic acid metabolism: 1, 1
- Glycine, serine and threonine metabolism: 1, 1
- Phosphonate and phosphinate metabolism: 1, 1
- Ether lipid metabolism: 1, 1
- Zeatin biosynthesis: 1, 2
- Transport, extracellular: 1, 0
- C5-branched dibasic acid metabolism: 1, 2
- Heparan sulfate degradation: 1, 2
- Inorganic ion metabolism: 1, 1
- Glycosphingolipid metabolism: 1, 3
- Arachidonic acid metabolism: 1, 3
- D-Arginine and D-ornithine metabolism: 1, 2
- Oxalate metabolism: 1, 1
- Cyanoamino acid metabolism: 1, 4
- Aminophosphonate metabolism: 1, 2
- Lipoate metabolism: 1, 3
- Phosphatidylinositol phosphate metabolism: 1, 1
- Carbon fixation in photosynthetic organisms: 1, 1
- Isoquinoline alkaloid biosynthesis: 1, 1
- Reactions with no subsystem: 1, 0